Fatty Acid Degradation in Hoylesella timonensis 4401737 = DSM 22865 = JCM 15640
Subsystem of 1122992.3 (emmamglass/bacterialvaginosis_interactions), a genome-scale metabolic model of Hoylesella timonensis 4401737 = DSM 22865 = JCM 15640. It holds 5 reactions and 2 genes.
The model file names no subsystems; reactions are grouped by the subsystem or pathway that their identifiers have in BiGG, VMH, KEGG or MetaCyc, so a group may be only a fragment of its pathway.
Identifiers like lbj:LBJ_1648 are KEGG genes, often of other species, which seem to stand in for this genome's matching genes.

reaction | equation | compartment | EC | gene rule | PMID
rxn31412_c: Butanoyl-CoA:oxygen 2-oxidoreductase | Butyryl-CoA + FAD <=> Crotonyl-CoA + FADH2 | cytosol | 1.3.3.6, 1.3.8.1, 1.3.99.- | lbj:LBJ_1648 or fnu:FN1424 | -
rxn31441_c: Lauroyl-CoA:(acceptor) 2,3-oxidoreductase | (2E)-Dodecenoyl-CoA + FADH2 => Lauroyl-CoA + FAD | cytosol | 1.3.3.6, 1.3.99.-, 1.3.99.13 | lbj:LBJ_1648 | -
rxn31439_c: Octanoyl-CoA:oxygen 2-oxidoreductase | (2E)-Octenoyl-CoA + FADH2 => Octanoyl-CoA + FAD | cytosol | 1.3.3.6, 1.3.99.-, 1.3.99.13 | lbj:LBJ_1648 | -
rxn31451_c: Decanoyl-CoA:(acceptor) 2,3-oxidoreductase | (2E)-Decenoyl-CoA + FADH2 => Decanoyl-CoA + FAD | cytosol | 1.3.3.6, 1.3.99.-, 1.3.99.13 | lbj:LBJ_1648 | -
rxn01247_c: Palmitaldehyde:NAD+ oxidoreductase | H2O + NAD + Hexadecanal <=> NADH + 2 H+ + Palmitate | cytosol | 1.2.1.48 | - | -